Aminobenzoate degradation in Clostridium perfringens
Subsystem of 1502.338 (emmamglass/Bacterial_Pathogens_GENRE_Database), a genome-scale metabolic model of Clostridium perfringens. It holds 3 reactions and 4 genes.
The model file names no subsystems; reactions are grouped by the subsystem or pathway that their identifiers have in BiGG, VMH, KEGG or MetaCyc, so a group may be only a fragment of its pathway.
Gene identifiers with a prefix, such as cpe:CPE1973, appear to be sequence matches in KEGG and can belong to other species.

reaction | equation | compartment | EC | gene rule | PMID
rxn01034_c: Benzoyl phosphate phosphohydrolase | Benzoyl phosphate + H2O => Phosphate + H+ + Benzoate | cytosol | 3.6.1.7 | cpe:CPE1973 | -
rxn03969_c: vanillin:NAD oxidoreductase | Vanillin + H2O + NAD <=> Vanillate + NADH + 2 H+ | cytosol | 1.2.1.67 | phr:C6569_00880 or pstg:E8M01_18255 | -
rxn03869_c: Acylamide aminohydrolase | Benzamide + H2O => NH3 + Benzoate | cytosol | 3.5.1.4 | lagg:B0E33_10030 | -